bja00860 in an organism or community that the file does not name
Subsystem of allWorkspace (diCenzo-Lab/011_2023_Soybean_FBA), a genome-scale metabolic model of an organism or community that the file does not name. It holds 8 reactions and 7 genes.
The model file names no subsystems; reactions are grouped by the subsystem or pathway that their identifiers have in BiGG, VMH, KEGG or MetaCyc, so a group may be only a fragment of its pathway.

- Bacteroid_gly + Bacteroid_h + Bacteroid_succoa => Bacteroid_5aop + Bacteroid_co2 + Bacteroid_coa in the cytosol. Bacteroid_ALASm, encoded by Bacteroid_bll1200.
- 2 Bacteroid_5aop => 2 Bacteroid_h2o + Bacteroid_h + Bacteroid_ppbng in the cytosol. Bacteroid_PPBNGS, encoded by Bacteroid_blr5037.
- Bacteroid_cpppg3 + 2 Bacteroid_h + Bacteroid_o2 => 2 Bacteroid_co2 + 2 Bacteroid_h2o + Bacteroid_pppg9 in the cytosol. Bacteroid_CPPPGO, encoded by Bacteroid_bll2481.
- Bacteroid_h2o + 4 Bacteroid_ppbng => Bacteroid_hmbil + 4 Bacteroid_nh3 in the cytosol. Bacteroid_HMBS, encoded by Bacteroid_blr2398.
- Bacteroid_hmbil => Bacteroid_h2o + Bacteroid_uppg3 in the cytosol. Bacteroid_UPP3S, encoded by Bacteroid_bll0566.
- 4 Bacteroid_h + Bacteroid_uppg3 => 4 Bacteroid_co2 + Bacteroid_cpppg3 in the cytosol. Bacteroid_UPPDC1, encoded by Bacteroid_bll2399.
- 3 Bacteroid_o2 + Bacteroid_pppg9 => 3 Bacteroid_h2o2 + Bacteroid_ppp9 in the cytosol. Bacteroid_PPPGO, no gene assigned.
- Bacteroid_fe2 + Bacteroid_ppp9 => 2 Bacteroid_h + Bacteroid_pheme in the cytosol. Bacteroid_FCLT, encoded by Bacteroid_bll7752.

Genes: Bacteroid_bll1200, Bacteroid_bll2481, Bacteroid_bll7752, Bacteroid_blr2398, Bacteroid_blr5037, Bacteroid_bll0566, Bacteroid_bll2399